model_1 (rafaefarrukh/BSc_Thesis): Exchange and demand reactions
Organism: an organism or community that the file does not name
253 reactions.

Boundary reactions, cytosol, leaves the system: Heme O C49H56FeN4O5; Lipoate (protein bound); Siroheme.
Boundary reactions, extracellular space, both ways: 2',3'-Cyclic AMP; 2',3'-Cyclic CMP; 2',3'-Cyclic GMP; 2',3'-Cyclic UMP; 2-3-dihydroxybenzoylserine trimer; 2-Aminoethylphosphonate; 2-Dehydro-3-deoxy-D-gluconate; 2 Hydroxymethyl phenol; N 2 methyl 3 5 dinitrophenyl 4 methyl 3 5 dinitroaniline; 2-Phosphoglycolate; N N bis 3 5 dinitrotolyl amine; 3 AMP; 3 CMP; Guanosine 3 phosphate; 3-Methylbutanoic acid; 3 UMP; 4-Aminobutanoate; 4-Amino-5-hydroxymethyl-2-methylpyrimidine; 4-Hydroxy-benzyl alcohol; Cis 4 Hydroxy D proline; Trans 4 Hydroxy L proline; L-alanine-L-glutamate; 4-aminobenzoate-glutamate; L Arabinitol; Acetate; Acetoacetate; Acetaldehyde; N-Acetyl-D-glucosamine; N-Acetyl-D-mannosamine; Cis-Aconitate; R Acetoin; Acetamide; Agmatine; Beta-Alanine; Ala L asp L; Ala L glu L; Ala-L-Thr-L; D-Alanine; L-Alanine; Ala-Gln; Ala-His; Ala-Leu; D-Alanyl-D-alanine; L-alanylglycine; L alaninylhistidine; L alaninylleucine; L alaninylthreonine; L alaninyltryptophan; L-Arabinose; Arbutin; L-Arginine; L-Asparagine; L-Aspartate; Beta alanylL alanine; Beta alanyl beta alanine; Beta alanylL glycine; Beta alanylL leucine; Beta Alaninamide; (R)-3-Hydroxybutanoate; Biotin; Butyrate (n-C4:0); Butanesulfonate; Benzoate; Calcium; L-Carnosine; Cellobiose; Cys Gly; Choline; Citrate; Chloride; Carboxymycobactin T (R=8 carbon, final carbon is carboxyl group); CO2; Carbon monoxide; Co2+; Coprogen; Coprogen unloaded (no Fe(III)); Copper; L-Cysteine; Cytidine; 2,3-dihydroxybenzoate; Decanoate (n-C10:0); Deoxycytidine; Dodecanoate (n-C12:0); Deoxyribose; Enterochelin; Ethanesulfonate; Ethanol; Formaldehyde; Iron(III) chelated carboxymycobactin T (R=8 carbon, final carbon is carboxyl group); Fe2+; Iron (Fe3+); Fe(III)dicitrate; 2-3-dihydroxybenzoylserine trimer-Fe-III; Iron III chelated mycobactin T; Ferrypyoverdine P putida KT2440 specific; Fe-enterobactin; Generic ferrioxamine-Fe-III; Ferroxamine minus Fe(3); Folate; Formate; D-Fructose; Fumarate; Beta D-Galactose; D-Galactose; Galactitol; D-Galacturonate; D-Glucosamine; D-Glucose; Alpha D-glucose; D Gluconate; D-Glucarate; D-Glucuronate; L-Glutamine; L-Glutamate; Gly asn L; Gly asp L; Gly-Cys; Glycine; Gly-Gln; Gly glu L; Gly-Leu; Gly-Met; Gly-Phe; Gly pro L C7H12N2O3; Gly-Tyr; D-Glyceraldehyde; Glycine betaine; Glycerol; L glycinylglutamine; L glycinylglutamate; Glycylglycine; Glycine-glycine-glutamine tripeptide; L Glycinylmethionine; Glycylphenylalanine; L glycinylserine; Oxidized glutathione; Reduced glutathione; Guanine; Hydrogen; Hydrogen peroxide; H2O; Hydrogen sulfide; H+; Hexanesulfonate; L-Histidine; L histidinylglycine; L histidinylhistidine; Hydroquinone; Hexanoate (n-C6:0); Hypoxanthine.
Boundary reactions, extracellular space, both ways: Isocitrate; Indole 3 acetaldehyde; L-Isoleucine; Indole 3 acetate; Myo-Inositol; Isethionic acid; Iron bound extracellular staphyloferrin A; Iron bound extracellular staphyloferrin B; Potassium; L-Leucine; Leucylleucine; Lipoate; L-Lysine; Lysine-glutamine-glycine tripeptide; Alpha Methyl D glucoside; D-Malate; L-Malate; Maltose; Maltotriose; Maltotetraose; D-Mannose; 2(alpha-D-Mannosyl)-D-glycerate; Beta Methylglucoside; Mycobactin T; Melibiose; Methanol; Met L ala L C8H16N2O3S; D-Methionine; L-Methionine; L methionine R oxide; L Methionine S oxide; L-methionine-R-sulfoxide; Magnesium; S-Methyl-L-methionine; Manganese; D-Mannitol; Molybdate; Methanesulfonate; (2R,4S)-2-methyl-2,3,3,4-tetrahydroxytetrahydrofuran; Nicotinate; Ammonium; NMN; Nitrite; Nitrate; O2; Octanoate (n-C8:0); Oxalate; Phenylacetaldehyde; L-Phenylalanine; Protoheme; Phosphate; (R)-Pantothenate; Propionate (n-C3:0); L-Proline; L-Prolinylglycine; Proline-histidine-glutamine tripeptide; Putrescine; Pyoverdine P putida specific; Pyruvate; D-Ribose; Riboflavin C17H20N4O6; Sulfur; Salmochelin-S2; Salmochelin-S2-Fe-III; Salmochelin-S4; Salmochelin-S4-Fe-III; Salicin; D-Serine; L-Serine; Serine-glutamine-glycine tripeptide; Sulfite; Sulfate; Spermidine; Staphyloferrin A; Staphyloferrin B; Succinate; Sucrose; Sulfoacetate; D-Tagaturonate; L-tartrate; Taurine; Thiamin; L-Threonine; Thymidine; 2 4 6 Trinitrotoluene; Trehalose; L-Tryptophan; Thiosulfate; Tetradecanoate (n-C14:0); Tetradecenoate (n-C14:1); L-Tyrosine; Undecaprenyl diphosphate; Undecaprenyl phosphate; Uracil; Urate; Uridine; L-Valine; Xanthine; D-Xylose; Zinc.